712888.0 (lanl/friendlyNets): Pyruvate metabolism
Organism: Actinobaculum sp. oral taxon 183
6 reactions and 7 genes.
The model file names no subsystems; reactions are grouped by the subsystem or pathway that their identifiers have in BiGG, VMH, KEGG or MetaCyc, so a group may be only a fragment of its pathway.

- 2 Cytochrome c3+ + L-Lactate <-> 2 Cytochrome c2+ + Pyruvate + 2 H+ in the cytosol. (S)-Lactate:ferricytochrome-c 2-oxidoreductase (EC 1.1.2.3), encoded by ERH19516.1.
- ATP + Phosphate + Pyruvate -> PPi + AMP + Phosphoenolpyruvate + 2 H+ in the cytosol. ATP:pyruvate,phosphate phosphotransferase (EC 2.7.9.1), encoded by ERH18901.1.
- NAD + L-Malate -> NADH + CO2 + Pyruvate in the cytosol. (S)-malate:NAD+ oxidoreductase (decarboxylating) (EC 1.1.1.38, 1.1.1.39), encoded by ERH19258.1.
- NADP + L-Malate -> NADPH + CO2 + Pyruvate in the cytosol. (S)-Malate:NADP+ oxidoreductase(oxaloacetate-decarboxylating) (EC 1.1.1.40), encoded by ERH20240.1.
- (R)-S-Lactoylglutathione + H2O -> GSH + D-Lactate + H+ in the cytosol. (R)-S-Lactoylglutathione hydrolase (EC 3.1.2.6), encoded by ERH15069.1.
- Acetyl-CoA + Formate -> CoA + Pyruvate in the cytosol. Acetyl-CoA:formate C-acetyltransferase (EC 2.3.1.54), encoded by ERH17541.1 or ERH17540.1.